Purine catabolism in Enterococcus faecalis TX0470
Subsystem of AGORA2 Enterococcus faecalis TX0470, a genome-scale metabolic model of Enterococcus faecalis TX0470, version 2.01. It holds 22 reactions and 32 genes.

1. 5aizc decarboxylase, EC 4.1.1.21
   5-amino-1-(5-phospho-D-ribosyl)imidazole-4-carboxylate + H+ => 5-amino-1-(5-phospho-D-ribosyl)imidazole + CO2  (cytosol)
   Genes: ((HMPREF9510_RS06200 or HMPREF9510_RS15795) and HMPREF9510_RS15790) or (HMPREF9510_RS15795 or HMPREF9510_RS06200) or HMPREF9510_RS15790 or WP_002355450.1
   MetaNetX MNXR81638

2. 5-Hydroxyisourate amidohydrolase
   5-Hydroxyisourate + H2O <=> 5-Hydroxy-2-oxo-4-ureido-2,5-dihydro-1H-imidazole-5-carboxylate + H+  (cytosol)
   Genes: HMPREF9510_RS16125 or WP_002407704.1 or WP_002407807.1

3. Adenosine Deaminase, EC 3.5.4.4
   Adenosine + H2O + H+ => Inosine + Ammonium  (cytosol)
   Genes: WP_002356163.1 or HMPREF9510_RS12835
   Rhea 24411; KEGG R01560; MetaNetX MNXR95432

4. Purine-Nucleoside Phosphorylase (Inosine), EC 2.4.2.1, 2.4.2.15
   Inosine + phosphate <=> Hypoxanthine + alpha-D-Ribose 1-phosphate  (cytosol)
   Genes: (HMPREF9510_RS12770 or HMPREF9510_RS12775) or (WP_002356181.1 or WP_002356180.1)
   Rhea 27649; KEGG R01863; MetaNetX MNXR103347

5. Purine-Nucleoside Phosphorylase (Deoxyinosine), EC 2.4.2.1, 2.4.2.4
   Deoxyinosine + phosphate <=> 2-Deoxy-D-ribose 1-phosphate + Hypoxanthine  (cytosol)
   Genes: (HMPREF9510_RS12770 or HMPREF9510_RS12775) or (WP_002356180.1 or WP_002356181.1)
   Rhea 27753; KEGG R02748; MetaNetX MNXR103348

6. Purine-Nucleoside Phosphorylase (Deoxyadenosine), EC 2.4.2.1
   2-deoxyadenosine + phosphate <=> 2-Deoxy-D-ribose 1-phosphate + Adenine  (cytosol)
   Genes: (HMPREF9510_RS12775 or HMPREF9510_RS12770) or (WP_002356180.1 or WP_002356181.1)
   Rhea 27745; KEGG R02557; MetaNetX MNXR103344

7. Purine-Nucleoside Phosphorylase (Deoxyguanosine), EC 2.4.2.1, 2.4.2.4
   Deoxyguanosine + phosphate <=> 2-Deoxy-D-ribose 1-phosphate + Guanine  (cytosol)
   Genes: (HMPREF9510_RS12775 or HMPREF9510_RS12770) or (WP_002356180.1 or WP_002356181.1)
   Rhea 27741; KEGG R01969; MetaNetX MNXR103346

8. Guanine Deaminase, EC 3.5.4.3
   Guanine + H2O + H+ => Ammonium + Xanthine  (cytosol)
   Genes: WP_002407172.1 or (WP_002356163.1 or HMPREF9510_RS12835)
   Rhea 14668; KEGG R01676; MetaNetX MNXR100464

9. Xanthine hydrolysis
   H2O + Xanthine <=> 5-Ureido-4-imidazole carboxylate + H+  (cytosol)
   Genes: HMPREF9510_RS12140 or WP_002407526.1 or HMPREF9510_RS17130

10. 5-Ureido-4-imidazole carboxylate hydrolase
   5-Ureido-4-imidazole carboxylate + H2O + 2 H+ <=> 4-Amino-5-imidazolecarboxylic acid + CO2 + Ammonium  (cytosol)
   Genes: WP_002364800.1 or HMPREF9510_RS08825

11. xanthine phosphoribosyltransferase, EC 2.4.2.22, 2.4.2.8
   5-Phospho-alpha-D-ribose 1-diphosphate + Xanthine => Diphosphate + Xanthosine 5-phosphate  (cytosol)
   Genes: (HMPREF9510_RS12410 or WP_002356260.1) or (WP_002356804.1 or HMPREF9510_RS06215)
   KEGG R02142; MetaNetX MNXR105243

12. Xanthine:NAD+ Oxidoreductase, EC 1.17.1.4
   H2O + NAD+ + Xanthine => H+ + NADH + Urate  (cytosol)
   Genes: HMPREF9510_RS06960 and unknown gene and HMPREF9510_RS06960
   MetaNetX MNXR5348

13. Urate-3-ribonucleoside:orthophosphate D-ribosyltransferase
   phosphate + Urate-3-ribonucleoside <=> alpha-D-Ribose 1-phosphate + Urate  (cytosol)
   Genes: HMPREF9510_RS12825 or WP_002356165.1

14. Purine nucleoside:orthophosphate ribosyltransferase
   Nebularine + phosphate <=> Purine + alpha-D-Ribose 1-phosphate  (cytosol)
   Genes: WP_002356180.1 or WP_002356181.1

15. Purine-Nucleoside Phosphorylase (Guanosine), EC 2.4.2.1, 2.4.2.15
   Guanosine + phosphate <=> Guanine + alpha-D-Ribose 1-phosphate  (cytosol)
   Genes: (HMPREF9510_RS12770 or HMPREF9510_RS12775) or (WP_002356181.1 or WP_002356180.1)
   Rhea 13236; KEGG R02147; MetaNetX MNXR103345

16. adenosine hydrolase, EC 3.2.2.8
   Adenosine + H2O => Adenine + D-ribose  (cytosol)
   Genes: HMPREF9510_RS11740 or WP_002359623.1
   MetaNetX MNXR68287

17. allantoinase, EC 3.5.2.5
   Allantoin + H2O => allantoate + H+  (cytosol)
   Genes: HMPREF9510_RS17065
   MetaNetX MNXR81659

18. N-Formiminoglycine hydroxylase
   N-Formimidoylglycine <=> 4-Imidazolone + H2O + H+  (cytosol)
   Genes: WP_002407526.1 or HMPREF9510_RS17130 or HMPREF9510_RS12140

19. 5-Nucleotidase (IMP), EC 3.1.3.5, 3.1.3.99
   H2O + IMP => Inosine + phosphate  (cytosol)
   Genes: WP_002407366.1 or HMPREF9510_RS13205
   Rhea 27721; KEGG R01126; MetaNetX MNXR102030

20. Ureidoglycine aminohydrolase, EC 3.5.3.26
   H2O + Ureidoglycine <=> Ammonium + (-)-Ureidoglycolate  (cytosol)
   Genes: WP_002364800.1 or HMPREF9510_RS08825
   MetaNetX MNXR84385

21. ureidoglycolate dehydrogenase, EC 1.1.1.154
   NAD+ + (-)-Ureidoglycolate => H+ + NADH + Oxalureate  (cytosol)
   Genes: WP_010708964.1 or WP_010708964.1
   MetaNetX MNXR5296

22. (S)-urdglyc[c]:nad[c]P+ oxidoreductase, EC 1.1.1.154
   NADP+ + (-)-Ureidoglycolate <=> H+ + NADPH + Oxalureate  (cytosol)
   Genes: WP_010708964.1 or WP_010708964.1
   MetaNetX MNXR6856

Genes: HMPREF9510_RS06200, HMPREF9510_RS15795, HMPREF9510_RS15790, WP_002355450.1, HMPREF9510_RS16125, WP_002407704.1, WP_002407807.1, WP_002356163.1, HMPREF9510_RS12835, HMPREF9510_RS11740, WP_002359623.1, HMPREF9510_RS17065, WP_002407526.1, HMPREF9510_RS17130, HMPREF9510_RS12140, WP_002407172.1, WP_002407366.1, HMPREF9510_RS13205, WP_002356180.1, WP_002356181.1, HMPREF9510_RS12775, HMPREF9510_RS12770, WP_002364800.1, HMPREF9510_RS08825, WP_010708964.1, HMPREF9510_RS12825, WP_002356165.1, HMPREF9510_RS12410, WP_002356260.1, WP_002356804.1, HMPREF9510_RS06215, HMPREF9510_RS06960